One subsystem of Path2Models BMID000000141051, a genome-scale metabolic model of Burkholderia cenocepacia (strain MC0-3): 104 reactions and 144 genes.
The model assigns no subsystems; reactions are grouped by the KEGG pathway of their KEGG reaction, so a group may be only a fragment of its pathway. Arrows are two-way because the pipeline did not curate directions.

1. ATP:pyruvate 2-O-phosphotransferase, EC 2.7.1.40
   pyruvate + ATP ⇌ H(+) + ADP + phosphoenolpyruvate  (intracellular)
   Genes: Bcenmc03_2656 or Bcenmc03_1839 or Bcenmc03_2022 or MetaCyc_GHD9_2728_MONOMER

2. GTP:pyruvate 2-O-phosphotransferase, EC 2.7.1.40
   H(+) + pyruvate + GTP ⇌ H(+) + GDP(2-) + phosphoenolpyruvate  (intracellular)
   Genes: Bcenmc03_2656 or Bcenmc03_1839

3. 2'-Deoxyguanosine 5'-diphosphate:oxidized-thioredoxin 2'-oxidoreductase, EC 1.17.4.1
   thioredoxin + GDP(2-) ⇌ thioredoxin disulfide + H2O + dGDP  (intracellular)
   Genes: Bcenmc03_0564 or Bcenmc03_0565

4. ATP:dGMP phosphotransferase, EC 2.7.4.12, 2.7.4.8
   dGDP + ADP ⇌ ATP + dGMP(2-)  (intracellular)
   Genes: Bcenmc03_0959

5. 2'-Deoxyguanosine 5'-monophosphate phosphohydrolase, EC 3.1.3.2, 3.1.3.31, 3.1.3.5, 3.1.3.6, 3.6.1.11
   H2O + dGMP(2-) ⇌ 2'-deoxyguanosine + phosphate  (intracellular)
   Genes: Bcenmc03_1847 or Bcenmc03_4162

6. dGTP triphosphohydrolase, EC 3.1.5.1
   H2O + dGTP(3-) ⇌ H(+) + triphosphate(4-) + 2'-deoxyguanosine  (intracellular)
   Genes: Bcenmc03_0373

7. ATP:deoxyguanosine 5'-phosphotransferase, EC 2.7.1.113, 2.7.1.74
   H(+) + dGMP(2-) + ADP ⇌ ATP + 2'-deoxyguanosine  (intracellular)
   Genes: Bcenmc03_1847 or Bcenmc03_4162

8. Deoxyguanosine:orthophosphate ribosyltransferase, EC 2.4.2.1, 2.4.2.4
   guanine + 2-deoxy-alpha-D-ribose 1-phosphate(2-) ⇌ 2'-deoxyguanosine + phosphate  (intracellular)

9. 2'-Deoxyguanosine 5'-triphosphate diphosphohydrolase, EC 3.5.4.25, 3.6.1.-, 3.6.1.19, 3.6.1.23, 3.6.1.55, 3.6.1.56
   H2O + dGTP(3-) ⇌ H(+) + diphosphate(3-) + dGMP(2-)  (intracellular)
   Genes: Bcenmc03_0956

10. 5-phosphoribosylamine:diphosphate phospho-alpha-D-ribosyltransferase (glutamate-amidating), EC 2.4.2.14
   H2O + L-glutamine zwitterion + 5-phosphoribosyl diphosphate ⇌ diphosphate(3-) + 5-phosphonato-D-ribosylaminium(1-) + L-glutamate  (intracellular)
   Genes: Bcenmc03_3563 or MetaCyc_GHD9_3639_MONOMER

11. Xanthosine-5'-phosphate:L-glutamine amido-ligase (AMP-forming), EC 6.3.4.1, 6.3.5.2
   H2O + 5'-xanthylate(2-) + ATP + L-glutamine zwitterion ⇌ 2 H(+) + diphosphate(3-) + GMP(3-) + AMP + L-glutamate  (intracellular)
   Genes: Bcenmc03_0089 or Bcenmc03_2009 or MetaCyc_GHD9_93_MONOMER or MetaCyc_GHD9_663_MONOMER or MetaCyc_GHD9_779_MONOMER or MetaCyc_GHD9_2060_MONOMER

12. 5'-Phosphoribosylformylglycinamide:L-glutamine amido-ligase (ADP-forming), EC 6.3.5.3
   H2O + ATP + L-glutamine zwitterion + N(2)-formyl-N(1)-(5-phospho-D-ribosyl)glycinamide(2-) ⇌ H(+) + 2-(Formamido)-N1-(5-prime-phosphoribosyl)acetamidine + ADP + L-glutamate + phosphate  (intracellular)
   Genes: Bcenmc03_1937 or MetaCyc_GHD9_1985_MONOMER

13. 2-(Formamido)-N1-(5-phosphoribosyl)acetamidine cyclo-ligase (ADP-forming), EC 6.3.3.1
   H(+) + ATP + 2-(Formamido)-N1-(5-prime-phosphoribosyl)acetamidine ⇌ H(+) + 5-amino-1-(5-phosphonato-D-ribosyl)imidazol-3-ium + ADP + phosphate  (intracellular)
   Genes: Bcenmc03_0730 or MetaCyc_GHD9_753_MONOMER

14. 5-amino-1-(5-phospho-D-ribosyl)imidazole:carbon-dioxide ligase (ADP-forming), EC 6.3.4.18
   2 H(+) + 5-carboxylatoamino-1-(5-O-phosphonato-D-ribosyl)imidazole(3-) + ADP + phosphate ⇌ ATP + 5-amino-1-(5-phosphonato-D-ribosyl)imidazol-3-ium + bicarbonate  (intracellular)
   Genes: Bcenmc03_2652 or MetaCyc_GHD9_2724_MONOMER

15. 1-(5-phospho-D-ribosyl)-5-amino-4-imidazolecarboxylate carboxy-lyase, EC 4.1.1.21
   2 H(+) + 5-amino-1-(5-phosphonato-D-ribosyl)imidazole-4-carboxylate ⇌ CO(2) + 5-amino-1-(5-phosphonato-D-ribosyl)imidazol-3-ium  (intracellular)
   Genes: MetaCyc_GHD9_2724_MONOMER or MetaCyc_GHD9_2725_MONOMER

16. Urea amidohydrolase, EC 3.5.1.5
   2 H(+) + urea + H2O ⇌ CO(2) + 2 NH4(+)  (intracellular)
   Genes: Bcenmc03_0870 or Bcenmc03_0871 or Bcenmc03_0872 or MetaCyc_GHD9_894_MONOMER or MetaCyc_GHD9_895_MONOMER or MetaCyc_GHD9_896_MONOMER

17. (S)-ureidoglycolate amidohydrolase (decarboxylating), EC 3.5.3.19
   2 H(+) + H2O + (-)-ureidoglycolate ⇌ CO(2) + 2 NH4(+) + glyoxylate  (intracellular)
   Genes: Bcenmc03_0615 or Bcenmc03_1984 or MetaCyc_GHD9_637_MONOMER or MetaCyc_GHD9_2035_MONOMER

18. 2-oxo-4-hydroxy-4-carboxy-5-ureidoimidazoline decarboxylase, EC 4.1.1.-, 4.1.1.n1
   H(+) + 5-hydroxy-2-oxo-4-ureido-2,5-dihydro-1H-imidazole-5-carboxylate ⇌ CO(2) + Allantoin  (intracellular)
   Genes: Bcenmc03_1986

19. (S)(+)-Allantoin racemase, EC 5.1.99.3
   Allantoin ⇌ Allantoin  (intracellular)
   Genes: Bcenmc03_1988

20. Allantoin amidohydrolase, EC 3.5.2.5
   H2O + Allantoin ⇌ H(+) + allantoate  (intracellular)
   Genes: MetaCyc_GHD9_5018_MONOMER

21. Allantoate amidinohydrolase, EC 3.5.3.4
   H2O + allantoate ⇌ urea + (-)-ureidoglycolate  (intracellular)
   Genes: Bcenmc03_0614 or Bcenmc03_1985 or MetaCyc_GHD9_636_MONOMER or MetaCyc_GHD9_2036_MONOMER

22. Ureidoglycine aminohydrolase, EC 3.5.3.-, 3.5.3.9
   H2O + (S)-2-ureidoglycine ⇌ NH4(+) + (-)-ureidoglycolate  (intracellular)
   Genes: Bcenmc03_4827

23. Deoxyadenosine aminohydrolase, EC 3.5.4.17, 3.5.4.4
   H(+) + H2O + 2'-deoxyadenosine ⇌ NH4(+) + 2'-deoxyinosine  (intracellular)
   Genes: Bcenmc03_0978 or Bcenmc03_5013 or MetaCyc_GHD9_5096_MONOMER or MetaCyc_GHD9_1009_MONOMER or MetaCyc_GHD9_2388_MONOMER

24. Deoxyinosine:orthophosphate ribosyltransferase, EC 2.4.2.1, 2.4.2.4
   hypoxanthine + 2-deoxy-alpha-D-ribose 1-phosphate(2-) ⇌ phosphate + 2'-deoxyinosine  (intracellular)

25. Adenosine aminohydrolase, EC 3.5.4.4
   H(+) + H2O + adenosine ⇌ NH4(+) + inosine  (intracellular)
   Genes: Bcenmc03_0978 or Bcenmc03_5013 or MetaCyc_GHD9_5096_MONOMER or MetaCyc_GHD9_1009_MONOMER or MetaCyc_GHD9_2388_MONOMER

26. Inosine 5'-monophosphate phosphohydrolase, EC 3.1.3.1, 3.1.3.31, 3.1.3.5
   inosine + phosphate ⇌ IMP(2-) + H2O  (intracellular)
   Genes: Bcenmc03_1847 or Bcenmc03_4162 or MetaCyc_GHD9_4240_MONOMER

27. IMP:L-aspartate ligase (GDP-forming), EC 6.3.4.4
   H(+) + IMP(2-) + L-aspartate(1-) + GTP ⇌ 2 H(+) + GDP(2-) + N(6)-(1,2-dicarboxylatoethyl)-AMP(4-) + phosphate  (intracellular)
   Genes: Bcenmc03_1825 or Bcenmc03_6675 or MetaCyc_GHD9_6757_MONOMER or MetaCyc_GHD9_1872_MONOMER

28. N6-(1,2-dicarboxyethyl)AMP AMP-lyase (fumarate-forming), EC 4.3.2.2
   AMP + fumarate(2-) ⇌ N(6)-(1,2-dicarboxylatoethyl)-AMP(4-)  (intracellular)
   Genes: Bcenmc03_0633 or MetaCyc_GHD9_655_MONOMER

29. ATP:GMP phosphotransferase, EC 2.7.4.8
   H(+) + GMP(3-) + ATP ⇌ GDP(2-) + ADP  (intracellular)
   Genes: Bcenmc03_0959 or MetaCyc_GHD9_986_MONOMER

30. guanosine-3',5'-bis(diphosphate) 3'-diphosphohydrolase, EC 3.1.7.2
   H(+) + guanosine 3',5'-bis(diphosphate) + H2O ⇌ diphosphate(3-) + GDP(2-)  (intracellular)
   Genes: Bcenmc03_6699 or MetaCyc_GHD9_988_MONOMER

31. polyribonucleotide:phosphate guanylyltransferase, EC 2.7.7.8
   A 3'-phosphopolynucleotide + phosphate ⇌ GDP(2-) + A 3'-phosphopolynucleotide  (intracellular)
   Genes: Bcenmc03_2277

32. polyribonucleotide:phosphate adenylyltransferase, EC 2.7.7.8
   A 3'-phosphopolynucleotide + phosphate ⇌ A 3'-phosphopolynucleotide + ADP  (intracellular)
   Genes: Bcenmc03_2277

33. ATP:polynucleotide adenylyltransferase, EC 2.7.7.19, 2.7.7.48, 2.7.7.6
   ATP + A 3'-phosphopolynucleotide ⇌ diphosphate(3-) + A 3'-phosphopolynucleotide  (intracellular)
   Genes: Bcenmc03_0319 or Bcenmc03_0320 or Bcenmc03_0353 or Bcenmc03_0960

34. GTP:RNA guanylyltransferase (DNA-directed), EC 2.7.7.48, 2.7.7.6
   A 3'-phosphopolynucleotide + GTP ⇌ diphosphate(3-) + A 3'-phosphopolynucleotide  (intracellular)
   Genes: Bcenmc03_0319 or Bcenmc03_0320 or Bcenmc03_0353 or Bcenmc03_0960

35. Deoxyadenosine 5'-triphosphate:DNA deoxynucleotidyltransferase (DNA-directed), EC 2.7.7.7
   diphosphate(3-) + DNA ⇌ dATP + DNA  (intracellular)
   Genes: Bcenmc03_0002 or Bcenmc03_0623 or Bcenmc03_0966 or Bcenmc03_1255 or Bcenmc03_1851 or Bcenmc03_1915 or Bcenmc03_2007 or Bcenmc03_2336 or Bcenmc03_2470 or Bcenmc03_3655

36. ATP:dADP phosphotransferase, EC 2.7.4.6
   ATP + dADP ⇌ dATP + ADP  (intracellular)
   Genes: Bcenmc03_1839 or Bcenmc03_2656 or MetaCyc_GHD9_1886_MONOMER

37. dATP:pyruvate 2-O-phosphotransferase, EC 2.7.1.40
   pyruvate + dATP ⇌ H(+) + dADP + phosphoenolpyruvate  (intracellular)
   Genes: Bcenmc03_2656 or Bcenmc03_1839

38. 2'-Deoxyadenosine 5'-diphosphate:oxidized-thioredoxin 2'-oxidoreductase, EC 1.17.4.1
   thioredoxin + ADP ⇌ thioredoxin disulfide + H2O + dADP  (intracellular)
   Genes: Bcenmc03_0564 or Bcenmc03_0565 or MetaCyc_GHD9_586_MONOMER or MetaCyc_GHD9_587_MONOMER

39. ATP:dAMP phosphotransferase, EC 2.7.4.11, 2.7.4.3
   dADP + ADP ⇌ ATP + dAMP  (intracellular)
   Genes: Bcenmc03_2572

40. 2'-Deoxyadenosine 5'-monophosphate phosphohydrolase, EC 3.1.3.5
   H2O + dAMP ⇌ 2'-deoxyadenosine + phosphate  (intracellular)
   Genes: Bcenmc03_1847 or Bcenmc03_4162

41. ATP:deoxyadenosine 5'-phosphotransferase, EC 2.7.1.74, 2.7.1.76
   H(+) + dAMP + ADP ⇌ ATP + 2'-deoxyadenosine  (intracellular)
   Genes: Bcenmc03_1847 or Bcenmc03_4162

42. Deoxyadenosine:orthophosphate ribosyltransferase, EC 2.4.2.1, 2.4.2.4
   adenine + 2-deoxy-alpha-D-ribose 1-phosphate(2-) ⇌ 2'-deoxyadenosine + phosphate  (intracellular)

43. dGTP:pyruvate 2-O-phosphotransferase, EC 2.7.1.40
   pyruvate + dGTP(3-) ⇌ H(+) + dGDP + phosphoenolpyruvate  (intracellular)
   Genes: Bcenmc03_2656 or Bcenmc03_1839

44. ATP:dGDP phosphotransferase, EC 2.7.4.6
   H(+) + ATP + dGDP ⇌ dGTP(3-) + ADP  (intracellular)
   Genes: Bcenmc03_1839 or Bcenmc03_2656 or MetaCyc_GHD9_1886_MONOMER

45. Deoxyguanosine 5'-triphosphate:DNA deoxynucleotidyltransferase (DNA-directed), EC 2.7.7.7
   diphosphate(3-) + DNA ⇌ dGTP(3-) + DNA  (intracellular)
   Genes: Bcenmc03_0002 or Bcenmc03_0623 or Bcenmc03_0966 or Bcenmc03_1255 or Bcenmc03_1851 or Bcenmc03_1915 or Bcenmc03_2007 or Bcenmc03_2336 or Bcenmc03_2470 or Bcenmc03_3655

46. AMP:diphosphate phospho-D-ribosyltransferase, EC 2.4.2.7, 2.4.2.8
   adenine + 5-phosphoribosyl diphosphate ⇌ diphosphate(3-) + AMP  (intracellular)
   Genes: Bcenmc03_2795 or MetaCyc_GHD9_2868_MONOMER

47. Xanthosine-5'-phosphate:ammonia ligase (AMP-forming), EC 6.3.4.1, 6.3.5.2
   2 H(+) + diphosphate(3-) + GMP(3-) + AMP ⇌ NH4(+) + 5'-xanthylate(2-) + ATP  (intracellular)
   Genes: Bcenmc03_0089 or Bcenmc03_2009 or MetaCyc_GHD9_2060_MONOMER

48. Guanine aminohydrolase, EC 3.5.4.3
   H(+) + H2O + guanine ⇌ NH4(+) + 9H-xanthine  (intracellular)
   Genes: Bcenmc03_0977 or MetaCyc_GHD9_1008_MONOMER

49. ATP:carbamate phosphotransferase, EC 2.7.2.2
   2 H(+) + carbamoyl phosphate(2-) + ADP ⇌ CO(2) + NH4(+) + ATP  (intracellular)

50. XMP:pyrophosphate phosphoribosyltransferase, EC 2.4.2.22, 2.4.2.8
   9H-xanthine + 5-phosphoribosyl diphosphate ⇌ diphosphate(3-) + 5'-xanthylate(2-)  (intracellular)
   Genes: Bcenmc03_0559

51. IMP:diphosphate phospho-D-ribosyltransferase, EC 2.4.2.8
   hypoxanthine + 5-phosphoribosyl diphosphate ⇌ diphosphate(3-) + IMP(2-)  (intracellular)
   Genes: Bcenmc03_0559 or MetaCyc_GHD9_581_MONOMER

52. IMP:NAD+ oxidoreductase, EC 1.1.1.205
   H(+) + NADH(2-) + 5'-xanthylate(2-) ⇌ IMP(2-) + H2O + NAD(+)  (intracellular)
   Genes: Bcenmc03_2011 or MetaCyc_GHD9_2062_MONOMER

53. Inosine 5'-triphosphate pyrophosphohydrolase, EC 3.6.1.-, 3.6.1.19, 3.6.1.8
   H2O + ITP(3-) ⇌ H(+) + diphosphate(3-) + IMP(2-)  (intracellular)
   Genes: Bcenmc03_0956

54. IMP 1,2-hydrolase (decyclizing), EC 2.1.2.3, 3.5.4.10
   IMP(2-) + H2O ⇌ 5-formamido-1-(5-phospho-D-ribosyl)imidazole-4-carboxamide(2-)  (intracellular)
   Genes: Bcenmc03_0658 or MetaCyc_GHD9_681_MONOMER

55. 10-Formyltetrahydrofolate:5'-phosphoribosyl-5-amino-4-imidazolecarboxamide formyltransferase, EC 2.1.2.3
   10-formyltetrahydrofolate(2-) + 5-amino-1-(5-phospho-D-ribosyl)imidazole-4-carboxamide(2-) ⇌ 5-formamido-1-(5-phospho-D-ribosyl)imidazole-4-carboxamide(2-) + (6S)-5,6,7,8-tetrahydrofolate  (intracellular)
   Genes: Bcenmc03_0658 or Bcenmc03_2342 or Bcenmc03_2535 or MetaCyc_GHD9_681_MONOMER

56. 5-formaminoimidazole-4-carboxamide-1-beta-D-ribofuranosyl 5'-monophosphate synthetase, EC 6.3.4.-
   ATP + 5-amino-1-(5-phospho-D-ribosyl)imidazole-4-carboxamide(2-) + formate ⇌ 5-formamido-1-(5-phospho-D-ribosyl)imidazole-4-carboxamide(2-) + ADP + phosphate  (intracellular)
   Genes: Bcenmc03_0658

57. 10-Formyltetrahydrofolate:5'-phosphoribosylglycinamide formyltransferase, EC 2.1.2.2
   H(+) + N(2)-formyl-N(1)-(5-phospho-D-ribosyl)glycinamide(2-) + (6S)-5,6,7,8-tetrahydrofolate ⇌ 10-formyltetrahydrofolate(2-) + N(1)-(5-phospho-D-ribosyl)glycinamide(1-)  (intracellular)
   Genes: Bcenmc03_2342 or Bcenmc03_2535 or Bcenmc03_0658 or MetaCyc_GHD9_2607_MONOMER

58. 5-Phospho-D-ribosylamine:glycine ligase (ADP-forming), EC 6.3.4.13
   H(+) + N(1)-(5-phospho-D-ribosyl)glycinamide(1-) + ADP + phosphate ⇌ glycine + ATP + 5-phosphonato-D-ribosylaminium(1-)  (intracellular)
   Genes: Bcenmc03_2318 or MetaCyc_GHD9_6470_MONOMER or MetaCyc_GHD9_6473_MONOMER or MetaCyc_GHD9_2386_MONOMER

59. 5'-Inosinate phosphoribohydrolase, EC 3.2.2.12
   hypoxanthine + D-ribose 5-phosphate ⇌ IMP(2-) + H2O  (intracellular)
   Genes: Bcenmc03_0559

60. GMP:diphosphate 5-phospho-alpha-D-ribosyltransferase, EC 2.4.2.22, 2.4.2.7, 2.4.2.8
   guanine + 5-phosphoribosyl diphosphate ⇌ diphosphate(3-) + GMP(3-)  (intracellular)
   Genes: Bcenmc03_0559 or Bcenmc03_2795 or MetaCyc_GHD9_581_MONOMER

61. Guanosine 5'-monophosphate phosphohydrolase, EC 3.1.3.1, 3.1.3.2, 3.1.3.25, 3.1.3.31, 3.1.3.5, 3.1.3.6, 3.6.1.11
   guanosine + phosphate ⇌ GMP(3-) + H2O  (intracellular)
   Genes: Bcenmc03_1847 or Bcenmc03_4162 or MetaCyc_GHD9_4240_MONOMER

62. GTP diphosphohydrolase (diphosphate-forming), EC 3.5.4.25, 3.6.1.19, 3.6.1.55, 3.6.1.8, 3.6.1.9
   H2O + GTP ⇌ H(+) + diphosphate(3-) + GMP(3-)  (intracellular)
   Genes: Bcenmc03_0956

63. ATP:sulfate adenylyltransferase, EC 2.7.7.4
   H(+) + ATP + sulfate ⇌ diphosphate(3-) + adenosine 5'-phosphosulfate  (intracellular)
   Genes: Bcenmc03_2476 or Bcenmc03_2477 or MetaCyc_GHD9_2547_MONOMER or MetaCyc_GHD9_2548_MONOMER

64. ATP:adenylylsulfate 3'-phosphotransferase, EC 2.7.1.25
   H(+) + 3'-phosphoadenosine-5'-phosphosulfate + ADP ⇌ adenosine 5'-phosphosulfate + ATP  (intracellular)
   Genes: Bcenmc03_0755 or Bcenmc03_5895 or MetaCyc_GHD9_5977_MONOMER or MetaCyc_GHD9_778_MONOMER

65. XTP pyrophosphohydrolase, EC 3.6.1.-, 3.6.1.19
   H(+) + diphosphate(3-) + 5'-xanthylate(2-) ⇌ XTP(3-) + H2O  (intracellular)
   Genes: Bcenmc03_0956

66. 2'-Deoxyinosine-5'-triphosphate pyrophosphohydrolase, EC 3.6.1.-, 3.6.1.19
   dITP + H2O ⇌ H(+) + diphosphate(3-) + dIMP  (intracellular)
   Genes: Bcenmc03_0956

67. 1-(5'-Phosphoribosyl)-5-amino-4-imidazolecarboxamide:pyrophosphate phosphoribosyltransferase, EC 2.4.2.7
   5-phosphoribosyl diphosphate + 5-amino-4-imidazolecarboxyamide ⇌ diphosphate(3-) + 5-amino-1-(5-phospho-D-ribosyl)imidazole-4-carboxamide(2-)  (intracellular)
   Genes: Bcenmc03_2795

68. 1-(5'-Phosphoribosyl)-5-amino-4-(N-succinocarboxamide)-imidazole AMP-lyase, EC 4.3.2.2
   (2S)-2-[5-amino-1-(5-O-phosphonato-beta-D-ribosyl)imidazole-4-carboxamido]succinate ⇌ 5-amino-1-(5-phospho-D-ribosyl)imidazole-4-carboxamide(2-) + fumarate(2-)  (intracellular)
   Genes: Bcenmc03_0633 or MetaCyc_GHD9_655_MONOMER

69. ATP diphosphate-lyase (cyclizing; 3',5'-cyclic-AMP-forming), EC 4.6.1.1
   ATP ⇌ diphosphate(3-) + 3',5'-cyclic AMP(1-)  (intracellular)
   Genes: MetaCyc_GHD9_102_MONOMER or MetaCyc_GHD9_518_MONOMER

70. hypoxanthine:NAD+ oxidoreductase, EC 1.1.1.204, 1.17.1.4
   H2O + hypoxanthine + NAD(+) ⇌ H(+) + NADH(2-) + 9H-xanthine  (intracellular)
   Genes: Bcenmc03_0804 or Bcenmc03_0805 or Bcenmc03_2974 or Bcenmc03_2975 or Bcenmc03_2976 or MetaCyc_GHD9_828_MONOMER or MetaCyc_GHD9_829_MONOMER

71. xanthine:NAD+ oxidoreductase, EC 1.1.1.204, 1.17.1.4
   H(+) + NADH(2-) + 7,9-dihydro-1H-purine-2,6,8(3H)-trione ⇌ 9H-xanthine + H2O + NAD(+)  (intracellular)
   Genes: Bcenmc03_0804 or Bcenmc03_0805 or Bcenmc03_2974 or Bcenmc03_2975 or Bcenmc03_2976

72. Xanthosine ribohydrolase, EC 3.2.2.1
   H2O + xanthosine ⇌ 9H-xanthine + beta-D-ribose  (intracellular)
   Genes: Bcenmc03_5010

73. Adenosine ribohydrolase, EC 3.2.2.1, 3.2.2.7, 3.2.2.8
   H2O + adenosine ⇌ adenine + beta-D-ribose  (intracellular)
   Genes: Bcenmc03_5010

74. Inosine ribohydrolase, EC 3.2.2.1, 3.2.2.2, 3.2.2.8
   H2O + inosine ⇌ hypoxanthine + beta-D-ribose  (intracellular)
   Genes: Bcenmc03_5010

75. Guanosine ribohydrolase, EC 3.2.2.1, 3.2.2.2, 3.2.2.8
   H2O + guanosine ⇌ guanine + beta-D-ribose  (intracellular)
   Genes: Bcenmc03_5010

76. guanosine:phosphate alpha-D-ribosyltransferase, EC 2.4.2.1, 2.4.2.15
   guanine + alpha-D-ribose 1-phosphate(2-) ⇌ guanosine + phosphate  (intracellular)

77. Hypoxanthine:oxygen oxidoreductase, EC 1.17.1.4, 1.17.3.2, 1.2.3.11
   H2O + hypoxanthine + dioxygen ⇌ 9H-xanthine + hydrogen peroxide  (intracellular)
   Genes: Bcenmc03_0804 or Bcenmc03_0805 or Bcenmc03_2974 or Bcenmc03_2975 or Bcenmc03_2976

78. Xanthine:oxygen oxidoreductase, EC 1.17.3.2
   hydrogen peroxide + 7,9-dihydro-1H-purine-2,6,8(3H)-trione ⇌ 9H-xanthine + H2O + dioxygen  (intracellular)
   Genes: Bcenmc03_0804 or Bcenmc03_0805 or Bcenmc03_2974 or Bcenmc03_2975 or Bcenmc03_2976

79. inosine:phosphate alpha-D-ribosyltransferase, EC 2.4.2.1, 2.4.2.15, 2.4.2.44
   hypoxanthine + alpha-D-ribose 1-phosphate(2-) ⇌ inosine + phosphate  (intracellular)

80. AMP phosphoribohydrolase, EC 3.2.2.4
   adenine + D-ribose 5-phosphate ⇌ AMP + H2O  (intracellular)
   Genes: Bcenmc03_3658 or MetaCyc_GHD9_3735_MONOMER

81. Adenosine:phosphate alpha-D-ribosyltransferase, EC 2.4.2.1, 2.4.2.28
   adenosine + phosphate ⇌ adenine + alpha-D-ribose 1-phosphate(2-)  (intracellular)
   Genes: Bcenmc03_5010

82. D-Ribose 1,5-phosphomutase, EC 5.4.2.2, 5.4.2.7
   alpha-D-ribose 1-phosphate(2-) ⇌ D-ribose 5-phosphate  (intracellular)
   Genes: Bcenmc03_0863

83. ATP:D-ribose-5-phosphate diphosphotransferase, EC 2.7.6.1
   H(+) + AMP + 5-phosphoribosyl diphosphate ⇌ ATP + D-ribose 5-phosphate  (intracellular)
   Genes: Bcenmc03_2813 or MetaCyc_GHD9_2887_MONOMER

84. ADP-ribose ribophosphohydrolase, EC 3.6.1.-, 3.6.1.13, 3.6.1.21, 3.6.1.53
   H2O + ADP-D-ribose ⇌ 2 H(+) + AMP + D-ribose 5-phosphate  (intracellular)
   Genes: Bcenmc03_2258 or MetaCyc_GHD9_5482_MONOMER

85. Xanthosine 5'-phosphate phosphohydrolase, EC 3.1.3.5
   H2O + 5'-xanthylate(2-) ⇌ xanthosine + phosphate  (intracellular)
   Genes: Bcenmc03_1847 or Bcenmc03_4162 or MetaCyc_GHD9_4240_MONOMER

86. ATP:GDP phosphotransferase, EC 2.7.4.6, 2.7.4.8
   H(+) + GTP + ADP ⇌ ATP + GDP(2-)  (intracellular)
   Genes: Bcenmc03_1839 or Bcenmc03_2656

87. GTP phosphohydrolase, EC 3.6.1.15, 3.6.1.3, 3.6.1.5, 3.6.5.-, 3.6.5.1, 3.6.5.2, 3.6.5.3, 3.6.5.4, 3.6.5.5, 3.6.5.6, 3.6.5.n1
   H(+) + H2O + GTP ⇌ H(+) + GDP(2-) + phosphate  (intracellular)
   Genes: MetaCyc_GHD9_5944_MONOMER or MetaCyc_GHD9_1419_MONOMER or MetaCyc_GHD9_575_MONOMER

88. (S)-ureidoglycolate urea-lyase (glyoxylate-forming), EC 4.3.2.3
   urea + glyoxylate ⇌ (-)-ureidoglycolate  (intracellular)
   Genes: Bcenmc03_4750

89. 1-(5-Phosphoribosyl)-5-amino-4-carboxyimidazole:L-aspartate ligase (ADP-forming), EC 6.3.2.6
   H(+) + (2S)-2-[5-amino-1-(5-O-phosphonato-beta-D-ribosyl)imidazole-4-carboxamido]succinate + ADP + phosphate ⇌ ATP + L-aspartate(1-) + 5-amino-1-(5-phosphonato-D-ribosyl)imidazole-4-carboxylate  (intracellular)
   Genes: Bcenmc03_2654 or MetaCyc_GHD9_2726_MONOMER

90. 5-carboxyamino-1-(5-phospho-D-ribosyl)imidazole carboxymutase, EC 5.4.99.18
   5-amino-1-(5-phosphonato-D-ribosyl)imidazole-4-carboxylate ⇌ 5-carboxylatoamino-1-(5-O-phosphonato-D-ribosyl)imidazole(3-)  (intracellular)
   Genes: Bcenmc03_2653 or MetaCyc_GHD9_2725_MONOMER

91. ATP:ADP phosphatransferase, EC 2.4.2.12, 2.7.4.6, 3.6.4.10
   ATP + ADP ⇌ ATP + ADP  (intracellular)
   Genes: Bcenmc03_1839 or Bcenmc03_2656

92. ATP:AMP phosphotransferase, EC 2.7.4.3
   AMP + ATP ⇌ 2 ADP  (intracellular)
   Genes: Bcenmc03_2572 or MetaCyc_GHD9_2644_MONOMER

93. ATP:adenosine 5'-phosphotransferase, EC 2.7.1.20, 2.7.1.74
   H(+) + AMP + ADP ⇌ adenosine + ATP  (intracellular)
   Genes: Bcenmc03_0569 or Bcenmc03_1847 or Bcenmc03_4162

94. Adenosine 5'-monophosphate phosphohydrolase, EC 3.1.3.1, 3.1.3.2, 3.1.3.31, 3.1.3.5, 3.1.3.6, 3.6.1.11, 3.6.1.5, 3.6.1.9
   adenosine + phosphate ⇌ AMP + H2O  (intracellular)
   Genes: Bcenmc03_1847 or Bcenmc03_4162 or Bcenmc03_0569 or MetaCyc_GHD9_4240_MONOMER

95. ATP:IDP phosphotransferase, EC 2.7.4.6
   H(+) + ATP + IDP ⇌ ITP(3-) + ADP  (intracellular)
   Genes: Bcenmc03_1839

96. 5-hydroxyisourate amidohydrolase, EC 3.5.2.17
   H(+) + 5-hydroxy-2-oxo-4-ureido-2,5-dihydro-1H-imidazole-5-carboxylate ⇌ 5-hydroxyisouric acid + H2O  (intracellular)
   Genes: Bcenmc03_1981 or MetaCyc_GHD9_2032_MONOMER

97. guanosine 3'-diphosphate 5'-triphosphate 5'-phosphohydrolase, EC 3.6.1.11, 3.6.1.40
   2 H(+) + guanosine 3',5'-bis(diphosphate) + phosphate ⇌ H(+) + guanosine 3'-diphosphate 5'-triphosphate + H2O  (intracellular)
   Genes: Bcenmc03_1279 or MetaCyc_GHD9_1317_MONOMER

98. ATP:GTP 3'-diphosphotransferase, EC 2.7.6.5
   H(+) + AMP + guanosine 3'-diphosphate 5'-triphosphate ⇌ ATP + GTP  (intracellular)
   Genes: Bcenmc03_0961 or Bcenmc03_1451 or MetaCyc_GHD9_988_MONOMER or MetaCyc_GHD9_1491_MONOMER

99. P1,P4-bis(5'-adenosyl)-tetraphosphate nucleotidebisphosphohydrolase, EC 3.6.1.41
   2 H(+) + 2 ADP ⇌ P(1),P(4)-bis(5'-adenosyl) tetraphosphate(4-) + H2O  (intracellular)
   Genes: Bcenmc03_0841 or MetaCyc_GHD9_865_MONOMER

100. 2',3'-Cyclic GMP 3'-nucleotidohydrolase, EC 3.1.4.16
   H2O + 2',3'-cyclic GMP ⇌ H(+) + 3'-GMP  (intracellular)
   Genes: Bcenmc03_2911

101. 2',3'-Cyclic AMP 3'-nucleotidohydrolase, EC 3.1.4.16
   H2O + 2',3'-cyclic AMP ⇌ H(+) + 3'-AMP  (intracellular)
   Genes: Bcenmc03_2911

102. ATP:dIDP phosphotransferase, EC 2.7.4.6
   dIDP + ATP ⇌ dITP + ADP  (intracellular)
   Genes: Bcenmc03_1839

103. ATP phosphohydrolase, EC 3.6.3.6
   H2O + ATP ⇌ H(+) + ADP + phosphate  (intracellular)
   Genes: MetaCyc_GHD9_6813_MONOMER or MetaCyc_GHD9_6456_MONOMER or MetaCyc_GHD9_7158_MONOMER or MetaCyc_GHD9_7173_MONOMER or MetaCyc_GHD9_1306_MONOMER

104. nucleoside-triphosphate:AMP phosphotransferase, EC 2.7.4.10
   H(+) + ribonucleoside diphosphate + ADP ⇌ AMP + ribonucleoside triphosphate  (intracellular)
   Genes: MetaCyc_GHD9_2644_MONOMER

Subsystem: Purine metabolism